iAN840m (opencobra/m_model_collection): Reactions with no subsystem (part 1 of 2)
Organism: an organism or community that the file does not name
315 reactions and 232 genes.

1. butyraldehyde:NAD+ oxidoreductase (CoA acetylating)
   NAD+ + CoA + Butanal_C4H8O → H_H + Nicotinamide adenine dinucleotide reduced + Butanoyl CoA  (cytosol)
   Genes: adhE

2. acetyl CoA carboxylate, reversible reaction
   Acetyl CoA + ATP_C10H12N5O13P3 + Bicarbonate_CHO3 ⇌ Phosphate_HO4P + H_H + ADP_C10H12N5O10P2 + Malonyl CoA  (cytosol)
   Genes: accA and accB and accC2 and accD

3. ATP:pantothenate 4' phosphotransferase
   Pantetheine_C11H22N2O4S + ATP_C10H12N5O13P3 ⇌ H_H + ADP_C10H12N5O10P2 + Pantetheine 4 phosphate  (cytosol)
   Genes: coaA

4. ATP:pantothenate 4' phosphotransferase
   ATP_C10H12N5O13P3 + N Pantothenoylcysteine ⇌ H_H + ADP_C10H12N5O10P2 + N R 4 Phosphopantothenoyl L cysteine  (cytosol)
   Genes: coaA

5. dethiobiotin_synthase
   CO2_CO2 + 7 8 Diaminononanoate + ATP_C10H12N5O13P3 ⇌ Dethiobiotin_C10H17N2O3 + Phosphate_HO4P + 3 H_H + ADP_C10H12N5O10P2  (cytosol)
   Genes: bioD or bioD2

6. ATP:1,2 diacylglycerol 3 phosphotransferase
   1 2 Diacyl sn glycerol 3 phosphate phosphatidate + H_H + ADP_C10H12N5O10P2 ⇌ 1 2 Diacyl sn glycerol + ATP_C10H12N5O13P3  (cytosol)
   Genes: dgkA

7. acyl [acyl carrier protein] synthetase (n C12:0)
   acyl carrier protein + ATP_C10H12N5O13P3 + Dodecanoic acid → Diphosphate_HO7P2 + Dodecanoyl ACP n C120ACP + AMP_C10H12N5O7P  (cytosol)
   Genes: aas

8. beta_oxidation
   ATP_C10H12N5O13P3 + FAD + CoA + 2 H2O_H2O + NAD+ + 3 2 Hydroxyphenyl propanoate ⇌ Acetyl CoA + Nicotinamide adenine dinucleotide reduced + Salicylic acid + Diphosphate_HO7P2 + FADH2 + 2 H_H + AMP_C10H12N5O7P  (cytosol)

9. Acetyl CoA:carbon dioxide ligase
   Acetyl CoA + Carboxybiotin carboxyl carrier protein → Malonyl CoA + Biotin carboxyl carrier protein  (cytosol)
   Genes: accA

10. biotin_carboxylase
   CO2_CO2 + ATP_C10H12N5O13P3 + Biotin carboxyl carrier protein → Phosphate_HO4P + Carboxybiotin carboxyl carrier protein + ADP_C10H12N5O10P2  (cytosol)
   Genes: accC2

11. Tetrahydrofolate:L glutamate gamma ligase (ADP forming)
   L Glutamate + ATP_C10H12N5O13P3 + 5 6 7 8 Tetrahydrofolate ⇌ Phosphate_HO4P + THF L glutamate + H_H + ADP_C10H12N5O10P2  (cytosol)
   Genes: folC

12. nucleoside diphosphate kinase (ATP:dIDP)
   ATP_C10H12N5O13P3 + 2 Deoxyinosine 5 diphosphate ⇌ ADP_C10H12N5O10P2 + 2 Deoxyinosine 5 triphosphate  (cytosol)
   Genes: ndk

13. nucleoside diphosphate kinase (ATP:IDP)
   IDP_C10H11N4O11P2 + ATP_C10H12N5O13P3 ⇌ ADP_C10H12N5O10P2 + ITP_C10H11N4O14P3  (cytosol)
   Genes: ndk

14. ATP:L Xylulose 1 phosphotransferase
   ATP_C10H12N5O13P3 + L Xylulose ⇌ ADP_C10H12N5O10P2 + L Xylulose 1 phosphate  (cytosol)
   Genes: rhaB

15. ATP:L xylulose 5 phosphotransferase
   ATP_C10H12N5O13P3 + L Xylulose ⇌ L Xylulose 5 phosphate + ADP_C10H12N5O10P2  (cytosol)
   Genes: sgbK

16. Itaconate:CoA ligase (ADP forming)
   Itaconate_C5H4O4 + ATP_C10H12N5O13P3 + CoA ⇌ Phosphate_HO4P + ADP_C10H12N5O10P2 + Itaconyl CoA  (cytosol)
   Genes: sucC

17. thiamine phosphate kinase
   Thiamin monophosphate + ATP_C10H12N5O13P3 ⇌ ADP_C10H12N5O10P2 + Thiamine diphosphate  (cytosol)
   Genes: thiL

18. ATP:glycerone_phosphotransferase
   H_H + ADP_C10H12N5O10P2 + Dihydroxyacetone phosphate ⇌ Dihydroxyacetone_C3H6O3 + ATP_C10H12N5O13P3  (cytosol)
   Genes: dAK12

19. acyl [acyl carrier protein] synthetase (n C17:1)
   acyl carrier protein + ATP_C10H12N5O13P3 + Heptadecanoic acid cyclopentane → Diphosphate_HO7P2 + Heptaadecenoyl ACP n C17:1ACP + AMP_C10H12N5O7P  (cytosol)
   Genes: aas

20. Biomass composition of organism
   0.5 L Valine + 0.12 L Histidine + 0.003 UDPglucose_C15H22N2O17P2 + 3e-06 Succinyl CoA + 0.073 L Cysteine + 1e-05 FAD + 0.00243 lipopolysaccharide Yersinia pestis mammal + 0.136 UTP_C9H11N2O15P3 + 0.0254 dCTP_C9H12N3O13P3 + 0.13 L Tyrosine + 45.732 ATP_C10H12N5O13P3 + 6e-06 CoA + 0.31 L Glutamate + 0.154 glycogen_C6H10O5 + 0.0247 dTTP_C10H13N2O14P3 + 0.19 L Phenylalanine + 0.0617 Phosphatidylethanolamine_C37H72NO8P + 0.203 GTP_C10H12N5O14P3 + 0.32 L Proline + 0.38 L Threonine + 0.007 Spermidine_C7H22N3 + 0.0254 dGTP_C10H12N5O13P3 + 0.39 L Isoleucine + 0.52 L Serine + 0.14 L Methionine + 0.00013 NADP+ + 0.26 L Asparagine + 0.05 5 Methyltetrahydrofolate + 0.0016 lipopolysaccharide Yersinia pestis flea d + 0.035 Putrescine_C4H14N2 + 5e-05 Acetyl CoA + 45.561 H2O_H2O + 0.0004 Nicotinamide adenine dinucleotide phosphate reduced + 0.27 L Glutamine + 0.32 L Aspartate + 0.69 L Leucine + 0.00215 NAD+ + 0.126 CTP_C9H12N3O14P3 + 0.001 AMP_C10H12N5O7P + 0.00026 lipopolysaccharide Yersinia pestis flea b + 0.25 L Arginine + 5e-05 Nicotinamide adenine dinucleotide reduced + 0.0028 Cardiolipin_C73H136O17P2 + 0.25 L Lysine + 0.00311 Phosphatidylglycerol_C38H72O10P + 0.053 L Tryptophan + 0.91 Glycine_C2H5NO2 + 0.0021 lipopolysaccharide Yersinia pestis flea c + 0.931 L Alanine + 0.0247 dATP_C10H12N5O12P3 → 0.7302 Diphosphate_HO7P2 + 45.563 Phosphate_HO4P + 45.56 H_H + 45.561 ADP_C10H12N5O10P2  (cytosol)

21. Phosphoric monoester hydrolases
   N Acetyl D mannosamine + 2 H_H + Phosphate_HO4P ⇌ H2O_H2O + N Acetyl D mannosamine 6 phosphate  (cytosol)
   Genes: YP2373 or aceK

22. N acetylmannosamine 6 phoshpate epimerase
   N Acetyl D mannosamine 6 phosphate → N Acetyl D glucosamine 6 phosphate  (cytosol)
   Genes: nanE

23. N Acetyl D glucosamine 6 phosphate 2 epimerase
   N Acetylmannosamine 6 phosphate ⇌ N Acetyl D glucosamine 6 phosphate  (cytosol)
   Genes: nanE

24. haloacid dehalogenase like hydrolase
   H2O_H2O + Thiamin monophosphate → Thiamin_C12H17N4OS + Phosphate_HO4P + H_H  (cytosol)
   Genes: YP2373 or aceK

25. Biotin:apo [carboxylase] ligase (AMP forming)
   Biotin_C10H15N2O3S + 2 H_H + ATP_C10H12N5O13P3 → Diphosphate_HO7P2 + Biotinyl 5 AMP  (cytosol)
   Genes: birA

26. Biotinyl 5' AMP:apo [carboxylase] ligase (AMP forming)
   Biotinyl 5 AMP + Protein C4H6N2O3R2 C2H2NOR n → Biotin carboxyl carrier protein + AMP_C10H12N5O7P  (cytosol)
   Genes: birA

27. 1 (5' Phosphoribosyl) 5 amino 4 imidazolecarboxamide:pyrophosphate phosphoribosyltransferase
   Diphosphate_HO7P2 + 5 Amino 1 5 Phospho D ribosyl imidazole 4 carboxamide ⇌ 5 Phospho alpha D ribose 1 diphosphate + 5 Amino 4 imidazolecarboxyamide  (cytosol)
   Genes: apt1 or apt2

28. CDP Diacylglycerol synthetase
   1 2 Diacyl sn glycerol 3 phosphate phosphatidate + CTP_C9H12N3O14P3 + 2 H_H ⇌ Diphosphate_HO7P2 + CDP diacylglycerol  (cytosol)
   Genes: cdsA or cdsA1

29. CDP Diacylglycerol pyrophostatase
   H2O_H2O + CDP diacylglycerol → 1 2 Diacyl sn glycerol 3 phosphate phosphatidate + 3 H_H + CMP_C9H12N3O8P  (cytosol)
   Genes: cdh

30. cardiolipin_synthase
   CDP diacylglycerol + Phosphatidylglycerol_C38H72O10P ⇌ Cardiolipin_C73H136O17P2 + 2 H_H + CMP_C9H12N3O8P  (cytosol)
   Genes: cls

31. Cardiolipin_synthesis
   2 Phosphatidylglycerol_C38H72O10P ⇌ Cardiolipin_C73H136O17P2 + Glycerol_C3H8O3  (cytosol)
   Genes: cls

32. Galactosylglycerol_galactohydrolase
   H2O_H2O + Galactosylglycerol_C9H18O8 ⇌ D Galactose + Glycerol_C3H8O3  (cytosol)
   Genes: galA

33. Epimelibiose_galactohydrolase
   H2O_H2O + Epimelibiose_C12H22O11 ⇌ D Galactose + D Mannose  (cytosol)
   Genes: galA

34. Melibiitol_galactohydrolase
   H2O_H2O + Melibiitol_C12H24O11 ⇌ D Galactose + D Sorbitol  (cytosol)
   Genes: galA

35. 1 alpha D Galactosyl myo inositol galactohydrolase
   H2O_H2O + Galactinol_C12H22O11 ⇌ D Galactose + myo Inositol  (cytosol)
   Genes: galA

36. D Glucitol:NAD+ 2 oxidoreductase
   D Sorbitol + NAD+ ⇌ H_H + D Fructose + Nicotinamide adenine dinucleotide reduced  (cytosol)
   Genes: gutB

37. xylose_isomerase
   D Fructose ⇌ D Glucose  (cytosol)
   Genes: xylA

38. 3 Ketolactose galactohydrolase
   H2O_H2O + 3 Ketolactose ⇌ 3 Keto beta D galactose + D Glucose  (cytosol)
   Genes: bgaB or lacZ

39. glucokinase (D glucose:ATP)
   ATP_C10H12N5O13P3 + D Glucose → D Glucose 6 phosphate + H_H + ADP_C10H12N5O10P2  (cytosol)
   Genes: glk

40. ATP:cob(I)yrinic acid a,c diamide Cobeta adenosyltransferase
   2 H_H + ATP_C10H12N5O13P3 + Cob I yrinate diamide → Adenosyl cobyrinate diamide + Inorganic triphosphate  (cytosol)
   Genes: btuR

41. 5 Methylcytosine aminohydrolase
   H2O_H2O + 5 Methylcytosine + H_H → Thymine_C5H6N2O2 + Ammonium_H4N  (cytosol)
   Genes: codA

42. Pyridoxamine:oxygen oxidoreductase (deaminating)
   H2O_H2O + O2_O2 + Pyridoxamine_C8H13N2O2 ⇌ Pyridoxal_C8H9NO3 + Hydrogen peroxide + Ammonium_H4N  (cytosol)
   Genes: pdxH

43. ornithine_cyclase
   Ornithine_C5H13N2O2 ⇌ L Proline + Ammonium_H4N  (cytosol)
   Genes: YP3998

44. Pyridoxine:oxygen oxidoreductase (deaminating)
   O2_O2 + Pyridoxine_C8H11NO3 ⇌ Pyridoxal_C8H9NO3 + Hydrogen peroxide  (cytosol)
   Genes: pdxH

45. ATP:adenylylsulfate 3' phosphotransferase
   Adenylylselenate_C10H13N5O10PSe + H_H + ATP_C10H12N5O13P3 → 3 Phosphoadenylylselenate + ADP_C10H12N5O10P2  (cytosol)
   Genes: cysC

46. ATP:sulfate_adenylyltransferase
   H_H + ATP_C10H12N5O13P3 + Selenic acid ⇌ Diphosphate_HO7P2 + Adenylylselenate_C10H13N5O10PSe  (cytosol)
   Genes: cysN

47. CTP:D glucose 1 phosphate cytidylyltransferase
   CTP_C9H12N3O14P3 + D Glucose 1 phosphate ⇌ Diphosphate_HO7P2 + CDP glucose  (cytosol)
   Genes: ddhA

48. CDPglucose 4,6 hydro lyase
   CDP glucose → H2O_H2O + CDP 4 dehydro 6 deoxy D glucose  (cytosol)
   Genes: wcaG1

49. Paratose_synthase
   H_H + CDP 4 dehydro 6 deoxy D glucose + Nicotinamide adenine dinucleotide reduced → H2O_H2O + NAD+ + CDP paratose  (cytosol)
   Genes: gapfilled

50. Lipopolysaccharide synthesis (Yersinia Pseudotuberculosis)
   6 GDP D mannose + 3 UDP N acetyl D glucosamine + 3 GDP L fucose + 3 CDP paratose + 5 ADP L glycero D manno heptose + KDO lipid IV A → 3 CDP_C9H12N3O11P2 + 3 UDP_C9H11N2O12P2 + lipopolysaccharide Yersinia pseudotuberculosis + 5 ADP_C10H12N5O10P2 + 20 H_H + 9 GDP_C10H12N5O11P2  (cytosol)
   Genes: kdtX and rfaC and rfaF and rfaQ

51. pyruvate_kinase
   CDP_C9H12N3O11P2 + H_H + Phosphoenolpyruvate_C3H2O6P → Pyruvate_C3H3O3 + CTP_C9H12N3O14P3  (cytosol)
   Genes: pykA or pykF

52. CTP_deaminase
   H2O_H2O + CTP_C9H12N3O14P3 + H_H → UTP_C9H11N2O15P3 + Ammonium_H4N  (cytosol)
   Genes: dcd

53. 4 Hydroxy 2 oxoglutarate glyoxylate lyase
   4 Hydroxy 2 oxoglutarate ⇌ Pyruvate_C3H3O3 + Glyoxylate_C2H1O3  (cytosol)
   Genes: eda

54. Methylmalonyl CoA transcarboxylase
   Pyruvate_C3H3O3 + S Methylmalonyl CoA → Propanoyl CoA + Oxaloacetate_C4H2O5  (cytosol)
   Genes: gapfilled

55. propanoyl CoA ACP transacylase
   Propanoyl CoA + acyl carrier protein ⇌ CoA + Propanoyl ACP  (cytosol)
   Genes: gapfilled

56. Fatty acid biosynthesis (n C17:1)
   13 Nicotinamide adenine dinucleotide phosphate reduced + 18 H_H + 7 Malonyl acyl carrier protein + Propanoyl ACP → 6 H2O_H2O + 7 acyl carrier protein + Heptaadecenoyl ACP n C17:1ACP + 13 NADP+ + 7 CO2_CO2  (cytosol)
   Genes: gapfilled

57. acyl [acyl carrier protein] synthetase (n C18:0)
   acyl carrier protein + ATP_C10H12N5O13P3 + octadecanoate n C180 → Octadecanoyl ACP n C18:0ACP + Diphosphate_HO7P2 + AMP_C10H12N5O7P  (cytosol)
   Genes: aas

58. Phosphatidic acid synthase
   0.246 cis octadec 11 enoyl acyl carrier protein n C181 + 0.022 Octadecanoyl ACP n C18:0ACP + 0.666 cis hexadec 9 enoyl acyl carrier protein n C161 + 0.584 Palmitoyl ACP n C160ACP + Glycerol 3 phosphate + 0.416 Heptaadecenoyl ACP n C17:1ACP + 0.054 Myristoyl ACP n C140ACP + 0.012 Dodecanoyl ACP n C120ACP → 1 2 Diacyl sn glycerol 3 phosphate phosphatidate + 2 acyl carrier protein  (cytosol)
   Genes: gapfilled

59. acyl [acyl carrier protein] synthetase (n C14OH)
   3 hydroxy tetradecaoic acid + acyl carrier protein + ATP_C10H12N5O13P3 → Diphosphate_HO7P2 + R 3 Hydroxytetradecanoyl acyl carrier protein + AMP_C10H12N5O7P  (cytosol)
   Genes: aas

60. Nicotinate D ribonucleotide:pyrophosphate phosphoribosyltransferase
   Diphosphate_HO7P2 + Nicotinate D ribonucleotide → 5 Phospho alpha D ribose 1 diphosphate + H_H + Nicotinate_C6H4NO2  (cytosol)
   Genes: pncB

61. D arabinitol:NAD 4 oxidoreductase
   H_H + Nicotinamide adenine dinucleotide reduced + D Xylulose ⇌ NAD+ + D Arabitol  (cytosol)
   Genes: dalD

62. dTTP:alpha D glucose 1 phosphate thymidylyltransferase
   dTTP_C10H13N2O14P3 + H_H + D Glucose 1 phosphate → Diphosphate_HO7P2 + dTDPglucose_C16H24N2O16P2  (cytosol)
   Genes: ddhA

63. Guanosine 3',5' bis(diphosphate) 3' pyrophosphohydrolase
   Diphosphate_HO7P2 + GDP_C10H12N5O11P2 ⇌ H2O_H2O + Guanosine 3 5 bis diphosphate  (cytosol)
   Genes: spoT

64. Guanosine 3' diphosphate 5' triphosphate 5' phosphohydrolase
   H2O_H2O + Guanosine 5 triphosphate 3 diphosphate ⇌ Guanosine 3 5 bis diphosphate + Phosphate_HO4P  (cytosol)
   Genes: gppA or ppx

65. N Ribosylnicotinamide:orthophosphate ribosyltransferase
   Phosphate_HO4P + N Ribosylnicotinamide ⇌ Nicotinamide_C6H6N2O + 2 H_H + alpha D Ribose 1 phosphate  (cytosol)
   Genes: deoD

66. Nicotinate D ribonucleoside:orthophosphate ribosyltransferase
   Phosphate_HO4P + H_H + Nicotinate D ribonucleoside ⇌ alpha D Ribose 1 phosphate + Nicotinate_C6H4NO2  (cytosol)
   Genes: deoD

67. (S) 3 Hydroxybutanoyl CoA:NAD+ oxidoreductase
   NAD+ + S 3 Hydroxybutanoyl CoA ⇌ H_H + Nicotinamide adenine dinucleotide reduced + Acetoacetyl CoA  (cytosol)
   Genes: fadB or fadJ

68. HMG CoA synthase
   H2O_H2O + Acetyl CoA + Acetoacetyl CoA ⇌ Hydroxymethylglutaryl CoA + CoA  (cytosol)
   Genes: pksG

69. (2S,3S) 3 hydroxy 2 methylbutanoyl CoA:NAD+ oxidoreductase
   NAD+ + S 3 Hydroxy 2 methylbutyryl CoA ⇌ 2 Methyl 3 acetoacetyl CoA + H_H + Nicotinamide adenine dinucleotide reduced  (cytosol)
   Genes: fadB or fadJ

70. Propanoyl CoA:acetyl CoA C acyltransferase
   2 Methyl 3 acetoacetyl CoA + CoA ⇌ Acetyl CoA + Propanoyl CoA  (cytosol)
   Genes: fadA or fadI

71. Acetyl CoA:N6 hydroxy L lysine 6 acetyltransferase
   Acetyl CoA + N6 Hydroxy L lysine → N6 Acetyl N6 hydroxy L lysine + CoA  (cytosol)
   Genes: iucB

72. citrate:N6 acetyl N6 hydroxy L lysine ligase (ADP forming)
   2 H2O_H2O + 2 N6 Acetyl N6 hydroxy L lysine + 4 ATP_C10H12N5O13P3 + Citrate_C6H5O7 → 4 Phosphate_HO4P + 8 H_H + 4 ADP_C10H12N5O10P2 + Aerobactin_C22H33N4O13  (cytosol)
   Genes: iucC

73. (S) 3 Hydroxyisobutyryl CoA hydro lyase
   H2O_H2O + Methylacrylyl CoA + 2 H_H ⇌ S 3 Hydroxyisobutyryl CoA  (cytosol)
   Genes: fadB or fadJ

74. 3 Hydroxyisopentyl CoA hydro lyase
   H2O_H2O + 2 H_H + 3 Methylcrotonoyl CoA ⇌ 3 Hydroxyisovaleryl CoA  (cytosol)
   Genes: fadB or fadJ

75. Dihydrofolate:NAD+_oxidoreductase
   NAD+ + 7 8 Dihydrofolate ⇌ H_H + Nicotinamide adenine dinucleotide reduced + Folic acid  (cytosol)
   Genes: folA

76. 5,6,7,8 Tetrahydrofolate:NAD+ oxidoreductase
   4 Nicotinamide adenine dinucleotide reduced + Folic acid → 4 NAD+ + 5 6 7 8 Tetrahydrofolate  (cytosol)
   Genes: folA

77. 10 Formyltetrahydrofolate:L methionyl tRNA N formyltransferase
   L Methionyl tRNA Met C20H30N6O11PSR C5H8O6PR n + 10 Formyltetrahydrofolate ⇌ N Formylmethionyl tRNA C16H26NO12PSR2 C5H8O6PR n + 5 6 7 8 Tetrahydrofolate  (cytosol)
   Genes: fmt

78. 5,6,7,8 Tetrahydrofolate:NADP+ oxidoreductase
   4 Nicotinamide adenine dinucleotide phosphate reduced + Folic acid → 4 NADP+ + 5 6 7 8 Tetrahydrofolate  (cytosol)
   Genes: folA

79. Dihydrofolate:NADP+_oxidoreductase
   NADP+ + 7 8 Dihydrofolate ⇌ Nicotinamide adenine dinucleotide phosphate reduced + H_H + Folic acid  (cytosol)
   Genes: folA

80. L 3 Amino isobutanoate:2 oxoglutarate aminotransferase
   L Glutamate + S Methylmalonate semialdehyde ⇌ 2 Oxoglutarate + H_H + L 3 Amino isobutanoate  (cytosol)
   Genes: goaG

81. L Cysteine:2 oxoglutarate aminotransferase
   L Glutamate + 3 Mercaptopyruvate ⇌ 2 Oxoglutarate + L Cysteine  (cytosol)
   Genes: aspC

82. L Cysteate:2 oxoglutarate aminotransferase
   2 Oxoglutarate + 3 Sulfoalanine ⇌ L Glutamate + 3 Sulfopyruvate  (cytosol)
   Genes: aspC

83. L Cysteate:2 oxoglutarate aminotransferase
   2 Oxoglutarate + 3 Sulfinoalanine ⇌ L Glutamate + 3 Sulfinopyruvate  (cytosol)
   Genes: aspC

84. 3 Aminopropanoate:2 oxoglutarate aminotransferase
   beta Alanine + 2 Oxoglutarate ⇌ L Glutamate + 3 Oxopropanoate  (cytosol)
   Genes: goaG

85. L Glutamate 5 semialdehyde:NAD+ oxidoreductase
   H2O_H2O + L Glutamate 5 semialdehyde + NAD+ ⇌ L Glutamate + H_H + Nicotinamide adenine dinucleotide reduced  (cytosol)
   Genes: putA

86. glycerol 3 phosphate dehydrogenase (NAD)
   H_H + Dihydroxyacetone phosphate + Nicotinamide adenine dinucleotide reduced → Glycerol 3 phosphate + NAD+  (cytosol)
   Genes: gpsA

87. Phosphatidylglycerol_synthase
   Glycerol 3 phosphate + CDP diacylglycerol ⇌ 2 H_H + Phosphatidylglycerophosphate_C38H71O13P2 + CMP_C9H12N3O8P  (cytosol)
   Genes: pgsA2

88. phosphatidylserine_synthase
   L Serine + CDP diacylglycerol ⇌ 2 H_H + CMP_C9H12N3O8P + Phosphatidylserine_C38H71NO10P  (cytosol)
   Genes: pssA

89. coproporphyrinogen III:S adenosyl L methionine oxidoreductase(decarboxylating)
   2 H_H + Coproporphyrinogen III + 2 S Adenosyl L methionine → 2 CO2_CO2 + Protoporphyrinogen IX + 2 5 Deoxyadenosine + 2 L Methionine  (cytosol)
   Genes: hemN1 or hemN2

90. formate NAD oxidoreductase
   NAD+ + Formate_CH1O2 ⇌ CO2_CO2 + Nicotinamide adenine dinucleotide reduced  (cytosol)
   Genes: fdhF

91. hydroxypyrvate_carboyxlase
   CO2_CO2 + Hydroxypyruvate_C3H3O4 ⇌ H_H + Dihydroxyfumarate_C4H2O6  (cytosol)

92. dihydroxyfumarate_isomerase
   Dihydroxyfumarate_C4H2O6 ⇌ oxaloglycolate_C4H2O6  (cytosol)

93. tartrate_dehydrogenase
   NAD+ + L tartrate ⇌ oxaloglycolate_C4H2O6 + H_H + Nicotinamide adenine dinucleotide reduced  (cytosol)
   Genes: leuB1

94. 4 hydroxyphenylacetate,NADH:oxygen oxidoreductase (3 hydroxylating)
   H_H + O2_O2 + Nicotinamide adenine dinucleotide reduced + 4 Hydroxyphenylacetate ⇌ H2O_H2O + 3 4 Dihydroxyphenyl acetate + NAD+  (cytosol)
   Genes: hpaB

95. 3 hydroxyphenylacetate,NADH:oxygen oxidoreductase (3 hydroxylating)
   H_H + 3 Hydroxyphenylacetate + O2_O2 + Nicotinamide adenine dinucleotide reduced ⇌ H2O_H2O + 3 4 Dihydroxyphenyl acetate + NAD+  (cytosol)
   Genes: hpaB

96. 3,4 Dihydroxyphenylacetate:oxygen 2,3 oxidoreductase (decyclizing)
   O2_O2 + 3 4 Dihydroxyphenyl acetate → H_H + 2 Hydroxy 5 carboxymethylmuconate semialdehyde  (cytosol)
   Genes: hpaD

97. 4,5 Dihydro 4 oxo 5 imidazolepropanoate hydro lyase
   H2O_H2O + Urocanate_C6H5N2O2 + H_H → 4 Imidazolone 5 propanoate  (cytosol)
   Genes: hutU

98. imidazolonepropionase
   H2O_H2O + 4 Imidazolone 5 propanoate → N Formimino L glutamate  (cytosol)
   Genes: hutI

99. N Formimino L glutamate formiminohydrolase
   H2O_H2O + N Formimino L glutamate → Formamide_CH4NO + L Glutamate + H_H  (cytosol)
   Genes: hutG

100. L lysine,NADPH:oxygen oxidoreductase (6 hydroxylating)
   H_H + Nicotinamide adenine dinucleotide phosphate reduced + O2_O2 + L Lysine → H2O_H2O + NADP+ + N6 Hydroxy L lysine  (cytosol)
   Genes: iucD

101. 3 Dehydroshikimate hydro lyase
   3 Dehydroshikimate ⇌ H2O_H2O + 3 4 Dihydroxybenzoate  (cytosol)
   Genes: aroQ

102. Choline:(acceptor) 1 oxidoreductase
   H2O_H2O + FAD + Betaine aldehyde → Glycine betaine + H_H + FADH2  (cytosol)
   Genes: betA

103. acetohydroxy acid isomeroreductase
   S 2 Acetolactate + Nicotinamide adenine dinucleotide phosphate reduced + H_H → R 2 3 Dihydroxy 3 methylbutanoate + NADP+  (cytosol)
   Genes: ilvC Closed in the default model.

104. ketol acid reductoisomerase (2 Aceto 2 hydroxybutanoate)
   Nicotinamide adenine dinucleotide phosphate reduced + H_H + S 2 Aceto 2 hydroxybutanoate → R 2 3 Dihydroxy 3 methylpentanoate + NADP+  (cytosol)
   Genes: ilvC Closed in the default model.

105. 2 deoxy D gluconate 3 dehydrogenase
   2 5 Diketo 3 deoxy D gluconate + NAD+ ⇌ 2 Dehydro 3 deoxy D gluconate + H_H + Nicotinamide adenine dinucleotide reduced  (cytosol)
   Genes: kduD or kduD2

106. 3 hydroxy tetradecaoic acid synthesis
   H2O_H2O + tetradecanoate n C140 ⇌ 3 hydroxy tetradecaoic acid + H_H  (cytosol)
   Genes: gapfilled

107. Fatty acid biosynthesis (n C18:0)
   Acetoacetyl ACP + 16 Nicotinamide adenine dinucleotide phosphate reduced + 23 H_H + 7 Malonyl acyl carrier protein → 8 H2O_H2O + 7 acyl carrier protein + Octadecanoyl ACP n C18:0ACP + 16 NADP+ + 7 CO2_CO2  (cytosol)
   Genes: gapfilled

108. [Acyl carrier protein] 4' pantetheine phosphohydrolase
   H2O_H2O + acyl carrier protein → apoprotein acyl carrier protein RHO + Pantetheine 4 phosphate  (cytosol)
   Genes: YP0738

109. Galactan_galactohydrolase
   H2O_H2O + 0.02 Galactan_C300H502O275 → D Galactose  (cytosol)
   Genes: bgaB or lacZ

110. beta D Galactosyl 1,4 beta D glucosylceramide galactohydrolase
   H2O_H2O + Lactosyl N acylsphingosine → Glucosylceramide_C40H76NO8 + beta D Galactose  (cytosol)
   Genes: bgaB or lacZ

111. Salicin 6 phosphate glucohydrolase
   H2O_H2O + Salicin 6 phosphate → D Glucose 6 phosphate + Salicyl alcohol  (cytosol)
   Genes: bglA

112. (R) pantetheine amidohydrolase
   R Pantothenate + Mercaptamine_C2H8NS ⇌ H2O_H2O + Pantetheine_C11H22N2O4S  (cytosol)
   Genes: cobB

113. 2',3' Cyclic AMP 3' nucleotidohydrolase
   H2O_H2O + 2 3 Cyclic AMP → H_H + 3 AMP  (cytosol)
   Genes: cpdB

114. L Allothreonine acetaldehyde lyase
   H_H + L Allothreonine ⇌ Acetaldehyde_C2H4O + Glycine_C2H5NO2  (cytosol)
   Genes: ltaA

115. alcohol dehydrogenase (ethanol)
   Ethanol_C2H6O + NAD+ ⇌ H_H + Nicotinamide adenine dinucleotide reduced + Acetaldehyde_C2H4O  (cytosol)
   Genes: adhC or adhE

116. S ribosylhomocysteine cleavage enzyme
   S Ribosyl L homocysteine + 2 H_H → D Ribose + L Homocysteine  (cytosol)
   Genes: luxS

117. 5 Methyltetrahydropteroyltri L glutamate:L homocysteine S methyltransferase
   5 Methyltetrahydropteroyltri L glutamate + L Homocysteine → Tetrahydropteroyltri L glutamate + L Methionine  (cytosol)
   Genes: metE

118. O Succinyl L homoserine succinate lyase (adding cysteine)
   O Succinyl L homoserine + 3 H_H + Dimethyl sulfide → 2 methane_CH4 + Succinate_C4H4O4 + L Homocysteine  (cytosol)
   Genes: metC1 Closed in the default model.

119. O acetyl L homoserine succinate lyase (adding cysteine)
   Dimethyl sulfide + 3 H_H + O Acetyl L homoserine → Acetate_C2H3O2 + 2 methane_CH4 + L Homocysteine  (cytosol)
   Genes: metC1 Closed in the default model.

120. O3 Acetyl L serine acetate lyase (adding hydrogen sulfide)
   Selenide_HSe + O Acetyl L serine ⇌ Acetate_C2H3O2 + Selenocysteine_C3H7NO2Se  (cytosol)
   Genes: cysK1 or cysK2 or cysM or cysM2

121. O Acetylhomoserine succinate lyase (adding cysteine)
   Selenocysteine_C3H7NO2Se + O Acetyl L homoserine → Acetate_C2H3O2 + H_H + Selenocystathionine_C7H14N2O4Se  (cytosol)
   Genes: metC1 Closed in the default model.

122. 2 dehydro D gluconate dehydration
   H_H + 2 Dehydro D gluconate ⇌ H2O_H2O + 2 Dehydro D glucono 1 5 lactone  (cytosol)

123. 2',3' Cyclic AMP 3' nucleotidohydrolase
   2 3 Cyclic CMP + H2O_H2O → H_H + 3 GMP  (cytosol)
   Genes: cpdB

124. dopaquinone_oxidation
   H_H + NAD+ + Dopaquinone_C9H9NO4 → Leucodopachrome_C9H9NO4 + Nicotinamide adenine dinucleotide reduced  (cytosol)

125. dopaquinone_oxidation
   Leucodopachrome_C9H9NO4 + Dopaquinone_C9H9NO4 → L Dopachrome; + 3 Hydroxy L tyrosine  (cytosol)

126. 3 Hydroxy L tyrosine carboxy lyase
   H_H + 3 Hydroxy L tyrosine → CO2_CO2 + Dopamine_C8H12NO2  (cytosol)
   Genes: dcd1

127. L Dopachrome:oxygen oxidoreductase
   L Dopachrome; → CO2_CO2 + 5 6 Dihydroxyindole  (cytosol)
   Genes: mhpD2 or ysuJ

128. Carboxy_lyases
   Leucodopachrome_C9H9NO4 → CO2_CO2 + 2 H_H + 5 6 Dihydroxyindole  (cytosol)
   Genes: mhpD2 or ysuJ

129. nicotinate nucleotide adenylyltransferase
   Nicotinate D ribonucleotide + H_H + ATP_C10H12N5O13P3 → Diphosphate_HO7P2 + Deamino NAD  (cytosol)
   Genes: nadD or nadR

130. NAD+ synthase (glutamine hydrolysing)
   H2O_H2O + L Glutamine + ATP_C10H12N5O13P3 + Deamino NAD → Diphosphate_HO7P2 + L Glutamate + H_H + NAD+ + AMP_C10H12N5O7P  (cytosol)
   Genes: nadE

131. NADH:ubiquinone_oxidoreductase
   H_H + Nicotinamide adenine dinucleotide reduced + Coenzyme Q ⇌ NAD+ + Ubiquinol_C49H76O4  (cytosol)
   Genes: nuoA and nuoB and nuoD and nuoE and nuoF and nuoG and nuoH and nuoI and nuoJ and nuoK and nuoL and nuoM and nuoN

132. Nalpha (beta alanyl) L histidine hydrolase
   H2O_H2O + H_H + Carnosine_C9H13N4O3 → beta Alanine + L Histidine  (cytosol)
   Genes: pepD1

133. L Histidine ammonia lyase
   L Histidine → Urocanate_C6H5N2O2 + Ammonium_H4N  (cytosol)
   Genes: hutH

134. alanylglycine_dissociation
   2 H_H + R S Alanylglycine → R S Alanine + Glycine_C2H5NO2  (cytosol)
   Genes: pepN

135. Sarcosine:oxygen oxidoreductase (demethylating)
   O2_O2 + H2O_H2O + Sarcosine_C3H7NO2 ⇌ Hydrogen peroxide + formaldehyde_CH2O + Glycine_C2H5NO2  (cytosol)
   Genes: solA

136. L Arogenate hydro lyase (decarboxylating)
   H_H + L Arogenate → H2O_H2O + CO2_CO2 + L Phenylalanine  (cytosol)
   Genes: pheA Closed in the default model.

137. 2',3' Cyclic UMP 3' nucleotidohydrolase
   H2O_H2O + 2 3 Cyclic UMP → 3 UMP + H_H  (cytosol)
   Genes: cpdB

138. Lysophospholipase L (acyl transfer to phosphatidylglycerol)
   Phosphatidylglycerol_C38H72O10P + H_H + 2 Acyl sn glycero 3 phosphoethanolamine → sn Glycero 3 phosphoethanolamine + acyl phosphatidylglycerol  (cytosol)
   Genes: pldB2 or tesA

139. Lysophospholipase L (acyl transfer to phosphatidylglycerol)
   Phosphatidylglycerol_C38H72O10P + H_H + 2 Acyl sn glycero 3 phosphocholine → sn Glycero 3 phosphocholine + acyl phosphatidylglycerol  (cytosol)
   Genes: pldB2 or tesA

140. Phosphatidylserine_decarboxylase
   H_H + Phosphatidylserine_C38H71NO10P → CO2_CO2 + Phosphatidylethanolamine_C37H72NO8P  (cytosol)
   Genes: psd

141. Phospholipase A (phosphatidylethanolamine)
   H2O_H2O + Phosphatidylethanolamine_C37H72NO8P → 0.027 tetradecanoate n C140 + 2 Acyl sn glycero 3 phosphoethanolamine + 0.208 Heptadecanoic acid cyclopentane + 0.123 octadecenoate n C181 + 0.011 octadecanoate n C180 + 0.333 Hexadecenoate n C161 + 0.292 Hexadecanoate n C160 + 2 H_H + 0.006 Dodecanoic acid  (cytosol)
   Genes: pldA

142. Lysophospholipase L (acyl glycerophosphoethanolamine)
   H2O_H2O + 2 Acyl sn glycero 3 phosphoethanolamine → sn Glycero 3 phosphoethanolamine + 0.027 tetradecanoate n C140 + 0.208 Heptadecanoic acid cyclopentane + 0.123 octadecenoate n C181 + 0.011 octadecanoate n C180 + 0.333 Hexadecenoate n C161 + 0.292 Hexadecanoate n C160 + H_H + 0.006 Dodecanoic acid  (cytosol)
   Genes: pldB2 or tesA

143. Fatty acid oxidation (n C12:0)
   ATP_C10H12N5O13P3 + 5 FAD + 6 CoA + 5 H2O_H2O + 5 NAD+ + Dodecanoic acid → 6 Acetyl CoA + 5 Nicotinamide adenine dinucleotide reduced + Diphosphate_HO7P2 + 5 FADH2 + 5 H_H + AMP_C10H12N5O7P  (cytosol)
   Genes: (fAA1 and fadA and fadB and fadE) or (fAA1 and fadA and fadJ and fadE) or (fAA1 and fadI and fadB and fadE) or (fAA1 and fadI and fadJ and fadE) or (fadD and fadA and fadB and fadE) or (fadD and fadA and fadJ and fadE) or (fadD and fadI and fadB and fadE) or (fadD and fadI and fadJ and fadE)

144. Acetyl CoA:alkane alpha,omega diamine N acetyltransferase
   Acetyl CoA + Putrescine_C4H14N2 → H_H + N Acetylputrescine + CoA  (cytosol)
   Genes: speG

145. L erythro 4 Hydroxyglutamate:NAD+ oxidoreductase
   4 H_H + NAD+ + L erythro 4 Hydroxyglutamate ⇌ H2O_H2O + L 4 Hydroxyglutamate semialdehyde + Nicotinamide adenine dinucleotide reduced  (cytosol)
   Genes: putA

146. 2',3' Cyclic CMP 3' nucleotidohydrolase
   H2O_H2O + 2 3 Cyclic CMP → H_H + 3 CMP  (cytosol)
   Genes: cpdB

147. pyruvate_kinase
   Phosphoenolpyruvate_C3H2O6P + H_H + dGDP_C10H12N5O10P2 → Pyruvate_C3H3O3 + dGTP_C10H12N5O13P3  (cytosol)
   Genes: pykA or pykF

148. pyruvate_kinase
   Phosphoenolpyruvate_C3H2O6P + H_H + GDP_C10H12N5O11P2 → Pyruvate_C3H3O3 + GTP_C10H12N5O14P3  (cytosol)
   Genes: pykA or pykF

149. GTP pyrophosphate lyase (cyclizing)
   GTP_C10H12N5O14P3 → Diphosphate_HO7P2 + 3 5 Cyclic GMP  (cytosol)
   Genes: cyaB

150. Guanosine 3',5' cyclic phosphate 5' nucleotidohydrolase
   H2O_H2O + 3 5 Cyclic GMP → GMP_C10H12N5O8P  (cytosol)
   Genes: YP2500

151. ATP:GTP 3' pyrophosphotransferase
   ATP_C10H12N5O13P3 + GTP_C10H12N5O14P3 → H_H + Guanosine 5 triphosphate 3 diphosphate + AMP_C10H12N5O7P  (cytosol)
   Genes: relA

152. pyruvate_kinase
   UDP_C9H11N2O12P2 + Phosphoenolpyruvate_C3H2O6P + H_H → Pyruvate_C3H3O3 + UTP_C9H11N2O15P3  (cytosol)
   Genes: pykA or pykF

153. pyruvate_kinase
   Phosphoenolpyruvate_C3H2O6P + H_H + IDP_C10H11N4O11P2 → Pyruvate_C3H3O3 + ITP_C10H11N4O14P3  (cytosol)
   Genes: pykA or pykF

154. pyruvate_kinase
   Phosphoenolpyruvate_C3H2O6P + H_H + dADP_C10H12N5O9P2 → Pyruvate_C3H3O3 + dATP_C10H12N5O12P3  (cytosol)
   Genes: pykA or pykF